Path2Models BMID000000141833: Reactions with no subsystem (part 2 of 4)
Organism: Porphyromonas gingivalis (strain ATCC 33277 / DSM 20709 / JCM 12257)
561 reactions and 312 genes.

146. ammonia:acceptor oxidoreductase (MNXR56715_i), EC 1.7.99.1
   AH2 + hydroxylamine <-> NH4(+) + H2O + an oxidized electron acceptor  (intracellular)
   Genes: MetaCyc_GC9J_1080_MONOMER

147. NADH:acceptor oxidoreductase (MNXR56309_i), EC 1.6.99.3, 1.6.99.5
   H(+) + NADH(2-) + an oxidized electron acceptor <-> AH2 + NAD(+)  (intracellular)
   Genes: MetaCyc_GC9J_298_MONOMER

148. MNXR62777_i, EC 1.3.99.-
   H(+) + AH2 + N-methylmyosmine <-> (S)-nicotine + an oxidized electron acceptor  (intracellular)

149. MNXR62780_i
   H2O + an oxidized electron acceptor + 4-oxo-4-(pyridin-3-yl)butanoate <-> AH2 + 4-(6-hydroxypyridin-3-yl)-4-oxobutanoate  (intracellular)

150. RXN-13872
   NAD(+) <-> cyclic ADP-ribose: C15H20N5O13P2 + nicotinamide  (intracellular)

151. RXN-13873
   cyclic ADP-ribose: C15H20N5O13P2 + H2O <-> ADP-D-ribose + H(+)  (intracellular)

152. MNXR64215_i, EC 1.1.1.-
   H2O + 2 NAD(+) + UDP-N-acetyl-alpha-D-mannosamine <-> 3 H(+) + 2 NADH(2-) + UDP-N-acetyl-beta-D-mannosaminouronate  (intracellular)
   Genes: MetaCyc_GC9J_237_MONOMER

153. MNXR22349_i
   NADH(2-) + H2O <-> (6R)-6beta-hydroxy-1,4,5,6-tetrahydronicotinamide adenine dinucleotide  (intracellular)

154. MNXR22348_i
   NADH(2-) + H2O <-> (6S)-6beta-hydroxy-1,4,5,6-tetrahydronicotinamide adenine dinucleotide  (intracellular)

155. MNXR22917_i, EC 1.8.1.4
   H(+) + NADH(2-) + a [2-oxoglutarate dehydrogenase E2 protein] N6-lipoyl-L-lysine <-> a [2-oxoglutarate dehydrogenase E2 protein] N6-dihydrolipoyl-L-lysine + NAD(+)  (intracellular)
   Genes: MetaCyc_GC9J_854_MONOMER

156. MNXR24110_i, EC 1.8.1.4
   H(+) + NADH(2-) + a [pyruvate dehydrogenase E2 protein] N6-lipoyl-L-lysine <-> a [pyruvate dehydrogenase E2 protein] N6-dihydrolipoyl-L-lysine + NAD(+)  (intracellular)
   Genes: MetaCyc_GC9J_854_MONOMER

157. MNXR24111_i, EC 2.3.1.12
   CoA + a [pyruvate dehydrogenase E2 protein] N6-S-acetyldihydrolipoyl-L-lysine <-> a [pyruvate dehydrogenase E2 protein] N6-dihydrolipoyl-L-lysine + acetyl-CoA(4-)  (intracellular)

158. MNXR63875_i, EC 6.4.1.2
   a biotinylated [BCCP dimer] + malonyl-CoA <-> a carboxylated-biotinylated [BCCP dimer] + acetyl-CoA(4-)  (intracellular)

159. MNXR22346_i, EC 3.1.2.-
   H2O + 3-[(3aS,4S,5R,7aS)-5-hydroxy-7a-methyl-1-oxo-octahydro-1H-inden-4-yl]-3-oxopropanoyl-CoA <-> H(+) + 3-[(3aS,4S,5R,7aS)-5-hydroxy-7a-methyl-1-oxo-octahydro-1H-indene-4-carboxylate + acetyl-CoA(4-)  (intracellular)

160. MNXR62028_i, EC 2.3.1.9
   CoA + 2-methylacetoacetyl-CoA(4-) <-> acetyl-CoA(4-) + propanoyl-CoA  (intracellular)

161. MNXR20673_i, EC 1.2.99.-
   H(+) + CoA + pyruvate + an oxidized flavodoxin <-> CO(2) + acetyl-CoA(4-) + a reduced flavodoxin  (intracellular)
   Genes: MetaCyc_GC9J_1463_MONOMER

162. MNXR24366_i
   H2O + dGTP(3-) + an oxidized flavodoxin <-> a reduced flavodoxin + GTP  (intracellular)

163. MNXR24365_i
   H2O + dATP + an oxidized flavodoxin <-> ATP + a reduced flavodoxin  (intracellular)

164. MNXR24363_i
   H2O + dCTP(3-) + an oxidized flavodoxin <-> a reduced flavodoxin + CTP(3-)  (intracellular)

165. MNXR24364_i
   H2O + an oxidized flavodoxin + dUTP(3-) <-> UTP (3-) + a reduced flavodoxin  (intracellular)

166. RXN-13837
   7-oxoheptanoyl-[acyl-carrier-protein]: + an oxidized flavodoxin + H2O <-> a pimelyl-[acp] + a reduced flavodoxin + H(+)  (intracellular)

167. MNXR21513_i, EC 3.1.1.85
   H(+) + a pimelyl-[acp] + methanol <-> a pimelyl-[acp] methyl ester + H2O  (intracellular)

168. MNXR21512_i, EC 1.3.1.10
   H(+) + an enoylpimelyl-[acp] methyl ester + NADPH <-> a pimelyl-[acp] methyl ester + NADP(+)  (intracellular)

169. MNXR3146_i, EC 1.1.1.86
   H(+) + (S)-2-hydroxy-2-ethyl-3-oxobutanoate + NADPH <-> (2R,3R)-2,3-dihydroxy-3-methylpentanoate + NADP(+)  (intracellular)

170. MNXR63636_i, EC 1.2.1.76
   H(+) + NADPH + succinyl-CoA <-> CoA + 4-oxobutanoate + NADP(+)  (intracellular)
   Genes: MetaCyc_GC9J_747_MONOMER

171. MNXR37828_i, EC 1.14.13.-
   3 H(+) + NADP(+) + divinyl protochlorophyllide a <-> NADPH + 131-oxo-magnesium-protoporphyrin IX 13-monomethyl ester  (intracellular)

172. MNXR37827_i, EC 1.14.13.-
   3 H(+) + NADP(+) + 131-oxo-magnesium-protoporphyrin IX 13-monomethyl ester <-> NADPH + 131-hydroxy-magnesium-protoporphyrin IX 13-monomethyl ester  (intracellular)

173. MNXR52397_i, EC 1.14.13.-
   H2O + NADPH + magnesium-protoporphyrin IX 13-monomethyl ester <-> 3 H(+) + NADP(+) + 131-hydroxy-magnesium-protoporphyrin IX 13-monomethyl ester  (intracellular)

174. MNXR1262_i
   H(+) + cobalt-precorrin-6A + NADPH <-> cobalt-precorrin-6B + NADP(+)  (intracellular)
   Genes: MetaCyc_GC9J_328_MONOMER

175. MNXR17541_i, EC 2.1.1.-
   H(+) + S-adenosyl-L-homocysteine + cobalt-precorrin-7 <-> S-adenosyl-L-methionine + cobalt-precorrin-6B  (intracellular)
   Genes: MetaCyc_GC9J_330_MONOMER

176. MNXR37816_i, EC 2.1.1.131
   H(+) + S-adenosyl-L-methionine + cobalt-precorrin-3 <-> S-adenosyl-L-homocysteine + cobalt-precorrin-4  (intracellular)
   Genes: MetaCyc_GC9J_331_MONOMER

177. MNXR37817_i, EC 2.1.1.133
   S-adenosyl-L-homocysteine + cobalt-precorrin-5A <-> S-adenosyl-L-methionine + cobalt-precorrin-4  (intracellular)
   Genes: MetaCyc_GC9J_329_MONOMER

178. MNXR36765_i, EC 2.1.1.131
   2 H(+) + precorrin-4(8-) + S-adenosyl-L-homocysteine <-> S-adenosyl-L-methionine + precorrin-3B  (intracellular)
   Genes: MetaCyc_GC9J_331_MONOMER

179. MNXR37261_i, EC 1.14.13.83
   H2O + NAD(+) + precorrin-3B <-> H(+) + NADH(2-) + precorrin-3A(7-) + dioxygen  (intracellular)

180. MNXR26379_i, EC 1.17.1.4
   2 H(+) + NADH(2-) + urate <-> 9H-xanthine + H2O + NAD(+)  (intracellular)

181. MNXR22918_i, EC 1.8.1.4
   H(+) + NADH(2-) + an [apo BCAA dehydrogenase E2 protein] N6-lipoyl-L-lysine <-> an [apo BCAA dehydrogenase E2 protein] N6-dihydrolipoyl-L-lysine + NAD(+)  (intracellular)
   Genes: MetaCyc_GC9J_854_MONOMER

182. MNXR37192_i, EC 2.3.1.168
   2-methylbutanoyl-CoA + an [apo BCAA dehydrogenase E2 protein] N6-dihydrolipoyl-L-lysine <-> [lipoamide acyltransferase] N6-S-[2-methylbutanoyl]dihydrolipoyl-L-lysine + CoA  (intracellular)

183. MNXR20554_i, EC 1.2.4.4
   (S)-3-methyl-2-oxovalerate + an [apo BCAA dehydrogenase E2 protein] N6-lipoyl-L-lysine <-> [lipoamide acyltransferase] N6-S-[2-methylbutanoyl]dihydrolipoyl-L-lysine + CO(2)  (intracellular)

184. MNXR36778_i, EC 2.3.1.179
   a 3-oxo-cis-vaccenoyl-[acp] + CO(2) + holo-[acyl-carrier protein] <-> a palmitoleoyl-[acp] + a malonyl-[acp]  (intracellular)
   Genes: MetaCyc_GC9J_1757_MONOMER

185. MNXR64048_i, EC 2.3.1.179
   a cis,cis-delta5,23-C42:2-[acp] + a malonyl-[acp] <-> a cis,cis-delta7,25-3-oxo-C44:2-[acp] + CO(2) + holo-[acyl-carrier protein]  (intracellular)
   Genes: MetaCyc_GC9J_1757_MONOMER

186. MNXR64056_i, EC 1.1.1.100
   H(+) + a cis,cis-delta7,25-3-oxo-C44:2-[acp] + NADPH <-> a cis,cis-delta7,25-3-hydroxyC44:2-[acp] + NADP(+)  (intracellular)
   Genes: MetaCyc_GC9J_1413_MONOMER

187. RXN-14050
   1-pyrroline-3-hydroxy-5-carboxylate + NADP(+) + 2 H2O <-> NADPH + H(+) + 4-hydroxy-L-glutamate: C5H8NO5  (intracellular)
   Genes: MetaCyc_GC9J_1446_MONOMER

188. MNXR64079_i, EC 1.1.1.100
   H(+) + a cis,cis-delta17,29-3-oxo-C48:2-[acp] + NADPH <-> a cis,cis-delta17,29-3-hydroxyC48:2-[acp] + NADP(+)  (intracellular)
   Genes: MetaCyc_GC9J_1413_MONOMER

189. MNXR61626_i, EC 1.1.1.157
   H(+) + NADPH + acetoacetyl-CoA <-> (S)-3-hydroxybutanoyl-CoA(4-) + NADP(+)  (intracellular)
   Genes: MetaCyc_GC9J_1210_MONOMER

190. MNXR62429_i, EC 1.1.1.35
   H(+) + NADH(2-) + acetoacetyl-CoA <-> (S)-3-hydroxybutanoyl-CoA(4-) + NAD(+)  (intracellular)

191. MNXR23378_i, EC 1.8.1.4
   H(+) + NADH(2-) + a [glycine-cleavage complex H protein] N6-lipoyl-L-lysine <-> a [glycine-cleavage complex H protein] N6-dihydrolipoyl-L-lysine + NAD(+)  (intracellular)
   Genes: MetaCyc_GC9J_571_MONOMER or MetaCyc_GC9J_854_MONOMER

192. MNXR20390_i, EC 2.1.2.10
   a [glycine-cleavage complex H protein] N6-aminomethyldihydrolipoyl-L-lysine + (6S)-5,6,7,8-tetrahydrofolate <-> a [glycine-cleavage complex H protein] N6-dihydrolipoyl-L-lysine + NH4(+) + (6R)-5,10-methylenetetrahydrofolate  (intracellular)
   Genes: MetaCyc_GC9J_571_MONOMER

193. R09093 (MNXR18591_i)
   (6R)-5,10-methylenetetrahydrofolate + H2O <-> formaldehyde + (6S)-5,6,7,8-tetrahydrofolate  (intracellular)

194. MNXR62026_i, EC 2.1.2.9
   (6S)-5,6,7,8-tetrahydrofolate + N-formylmethionyl-tRNA(fMet) <-> 10-formyltetrahydrofolate(2-) + L-methionyl-tRNA(fMet)  (intracellular)
   Genes: MetaCyc_GC9J_2022_MONOMER

195. MNXR24226_i
   H(+) + NH4(+) <-> NH4(+)  (intracellular)

196. MNXR49349_i, EC 3.5.3.15
   H2O + a [protein]-L-arginine <-> NH4(+) + a [protein]-L-citrulline  (intracellular)
   Genes: MetaCyc_GC9J_927_MONOMER

197. MNXR24220_i, EC 1.7.2.2
   7 H(+) + nitrite + 6 a reduced cytochrome c552 <-> 6 an oxidized cytochrome c552 + NH4(+) + 2 H2O  (intracellular)
   Genes: MetaCyc_GC9J_1800_MONOMER

198. MNXR61471_i, EC 1.7.2.2
   7 H(+) + nitrite + 6 a reduced c-type cytochrome <-> NH4(+) + 2 H2O + 6 ferricytochrome c  (intracellular)
   Genes: MetaCyc_GC9J_1800_MONOMER

199. RXN-14033
   alpha-aminobutyric acid + H2O <-> 2-oxobutanoate + NH4(+) + 2 H(+)  (intracellular)
   Genes: MetaCyc_GC9J_1671_MONOMER

200. MNXR57681_i, EC 3.5.1.-, 3.5.1.19
   pyrazinecarboxamide + H2O <-> pyrazine-2-carboxylate + NH4(+)  (intracellular)
   Genes: MetaCyc_GC9J_738_MONOMER

201. MNXR61473_i, EC 1.8.1.4
   H(+) + NADH(2-) + a [lipoyl-carrier protein] N6-lipoyl-L-lysine <-> a [lipoyl-carrier protein] N6-dihydrolipoyl-L-lysine + NAD(+)  (intracellular)
   Genes: MetaCyc_GC9J_854_MONOMER

202. Dihydrolipoamide:NAD+ oxidoreductase (MNXR55548_i), EC 1.8.1.4
   H(+) + NADH(2-) + lipoamide <-> (R)-dihydrolipoamide + NAD(+)  (intracellular)
   Genes: MetaCyc_GC9J_854_MONOMER

203. fluoroacetaldehyde:NAD+ oxidoreductase (MNXR8037_i), EC 1.2.1.69
   H2O + fluoroacetaldehyde + NAD(+) <-> 2 H(+) + NADH(2-) + fluoroacetate  (intracellular)

204. (S)-3-methyl-2-oxopentanoate:NAD+ 2-oxidoreductase (CoA-methylbutanoylating) (MNXR32040_i), EC 1.2.1.-, 1.2.1.25
   CoA + (S)-3-methyl-2-oxovalerate + NAD(+) <-> NADH(2-) + CO(2) + 2-methylbutanoyl-CoA  (intracellular)
   Genes: MetaCyc_GC9J_854_MONOMER

205. MNXR64076_i, EC 2.3.1.179
   a cis,cis-delta15,27-C46:2-[acp] + a malonyl-[acp] <-> a cis,cis-delta17,29-3-oxo-C48:2-[acp] + CO(2) + holo-[acyl-carrier protein]  (intracellular)
   Genes: MetaCyc_GC9J_1757_MONOMER

206. MNXR64010_i, EC 2.3.1.179
   a cis,cis-delta11,29-C48:2-[acp] + a malonyl-[acp] <-> a cis,cis-delta13,31-3-oxo-C50:2-[acp] + CO(2) + holo-[acyl-carrier protein]  (intracellular)
   Genes: MetaCyc_GC9J_1757_MONOMER

207. MNXR64023_i, EC 2.3.1.179
   a cis,cis-delta7,19-C38:2-[acp] + a malonyl-[acp] <-> a cis,cis-delta9,21-3-oxo-C40:2-[acp] + CO(2) + holo-[acyl-carrier protein]  (intracellular)
   Genes: MetaCyc_GC9J_1757_MONOMER

208. MNXR64055_i, EC 2.3.1.179
   a cis,cis-delta17,35-C54:2-[acp] + a malonyl-[acp] <-> a cis,cis-delta19,37-3-oxo-C56:2-[acp] + CO(2) + holo-[acyl-carrier protein]  (intracellular)
   Genes: MetaCyc_GC9J_1757_MONOMER

209. MNXR64087_i, EC 2.3.1.179
   a cis,cis-delta17,29-C48:2-[acp] + a malonyl-[acp] <-> a cis,cis-delta19,31-3-oxo-C50:2-[acp] + CO(2) + holo-[acyl-carrier protein]  (intracellular)
   Genes: MetaCyc_GC9J_1757_MONOMER

210. MNXR64091_i, EC 1.1.1.100
   H(+) + a cis,cis-delta19,31-3-oxo-C50:2-[acp] + NADPH <-> a cis,cis-delta19,31-3-hydroxyC50:2-[acp] + NADP(+)  (intracellular)
   Genes: MetaCyc_GC9J_1413_MONOMER

211. MNXR64035_i, EC 1.1.1.100
   H(+) + a cis-delta9-3-oxo-C28:1-[acp] + NADPH <-> a cis-delta9-3-hydroxyC28:1-[acp] + NADP(+)  (intracellular)
   Genes: MetaCyc_GC9J_1413_MONOMER

212. MNXR63284_i, EC 1.1.1.36
   H(+) + NADPH + acetoacetyl-CoA <-> (R)-3-hydroxybutanoyl-CoA(4-) + NADP(+)  (intracellular)
   Genes: MetaCyc_GC9J_1210_MONOMER

213. MNXR64021_i, EC 1.1.1.100
   H(+) + a cis-delta11-3-oxo-C30:1-[acp] + NADPH <-> a cis-delta11-3-hydroxyC30:1-[acp] + NADP(+)  (intracellular)
   Genes: MetaCyc_GC9J_1413_MONOMER

214. MNXR23882_i, EC 1.1.1.100
   H(+) + NADPH + a 3-oxo-palmitoyl-[acp] <-> an (R)-3-hydroxypalmitoyl-[acp] + NADP(+)  (intracellular)
   Genes: MetaCyc_GC9J_1413_MONOMER

215. MNXR20008_i, EC 4.2.1.59
   H2O + a trans hexadecenoyl-[acp] <-> an (R)-3-hydroxypalmitoyl-[acp]  (intracellular)

216. MNXR64043_i, EC 1.1.1.100
   H(+) + a cis-delta21-3-oxo-C40:1-[acp] + NADPH <-> a cis-delta21-3-hydroxyC40:1-[acp] + NADP(+)  (intracellular)
   Genes: MetaCyc_GC9J_1413_MONOMER

217. MNXR64012_i, EC 1.1.1.100
   H(+) + a cis-delta19-3-oxo-C38:1-[acp] + NADPH <-> a cis-delta19-3-hydroxyC38:1-[acp] + NADP(+)  (intracellular)
   Genes: MetaCyc_GC9J_1413_MONOMER

218. MNXR64031_i, EC 1.1.1.100
   H(+) + a cis,cis-delta13,25-3-oxo-C44:2-[acp] + NADPH <-> a cis,cis-delta13,25-3-hydroxyC44:2-[acp] + NADP(+)  (intracellular)
   Genes: MetaCyc_GC9J_1413_MONOMER

219. MNXR23892_i, EC 1.1.1.100
   H(+) + a 3-oxo-cis-vaccenoyl-[acp] + NADPH <-> a (R)-3-hydroxy-cis-vaccenoyl-[acp] + NADP(+)  (intracellular)
   Genes: MetaCyc_GC9J_1413_MONOMER

220. MNXR23893_i, EC 4.2.1.59
   a (R)-3-hydroxy-cis-vaccenoyl-[acp] <-> a cis-vaccen-2-enoyl-[acp] + H2O  (intracellular)

221. MNXR20965_i, EC 1.1.1.100
   H(+) + a 3-oxo-cis-Δ7-tetradecenoyl-[acp] + NADPH <-> a 3R-hydroxy cis Δ7-tetradecenoyl-[acp] + NADP(+)  (intracellular)
   Genes: MetaCyc_GC9J_1413_MONOMER

222. MNXR20966_i, EC 4.2.1.59
   a 3R-hydroxy cis Δ7-tetradecenoyl-[acp] <-> a trans-Δ3-cis-Δ7-tetradecenoyl-[acp] + H2O  (intracellular)

223. MNXR64085_i, EC 1.1.1.100
   H(+) + a cis,cis-delta11,29-3-oxo-C48:2-[acp] + NADPH <-> a cis,cis-delta11,29-3-hydroxy C48:2-[acp] + NADP(+)  (intracellular)
   Genes: MetaCyc_GC9J_1413_MONOMER

224. MNXR21510_i, EC 1.1.1.100
   H(+) + a 3-oxo-pimelyl-[acp] methyl ester + NADPH <-> a 3R-hydroxypimelyl-[acp] methyl ester + NADP(+)  (intracellular)
   Genes: MetaCyc_GC9J_1413_MONOMER

225. MNXR21511_i, EC 4.2.1.59
   a 3R-hydroxypimelyl-[acp] methyl ester <-> an enoylpimelyl-[acp] methyl ester + H2O  (intracellular)

226. MNXR64024_i, EC 1.1.1.100
   H(+) + a cis,cis-delta5,23-3-oxo-C42:2-[acp] + NADPH <-> a cis,cis-delta5,23-3-hydroxyC42:2-[acp] + NADP(+)  (intracellular)
   Genes: MetaCyc_GC9J_1413_MONOMER

227. MNXR64017_i, EC 1.1.1.100
   H(+) + a cis,cis-delta15,33-3-oxo-C52:2-[acp] + NADPH <-> a cis,cis-delta15,33-3-hydroxy C52:2-[acp] + NADP(+)  (intracellular)
   Genes: MetaCyc_GC9J_1413_MONOMER

228. MNXR64080_i, EC 1.1.1.100
   H(+) + a cis-delta5-3-oxo-C24:1-[acp] + NADPH <-> a cis-delta5-3-hydroxyC24:1-[acp] + NADP(+)  (intracellular)
   Genes: MetaCyc_GC9J_1413_MONOMER

229. MNXR62742_i, EC 1.1.1.100
   H(+) + NADPH + a 3-oxo-docosapentaenoyl [acp] <-> NADP(+) + 3R-hydroxy-docosapentaenoyl [acp]  (intracellular)
   Genes: MetaCyc_GC9J_1413_MONOMER

230. MNXR20969_i, EC 1.1.1.100
   H(+) + a 3-oxo-cis-Δ9-hexadecenoyl-[acp] + NADPH <-> a 3R-hydroxy cis Δ9-hexadecenoyl-[acp] + NADP(+)  (intracellular)
   Genes: MetaCyc_GC9J_1413_MONOMER

231. MNXR20970_i, EC 4.2.1.59
   a 3R-hydroxy cis Δ9-hexadecenoyl-[acp] <-> a trans-Δ3-cis-Δ9-hexadecenoyl-[acp] + H2O  (intracellular)

232. MNXR23864_i, EC 1.1.1.100
   H(+) + NADPH + a 3-oxo-hexanoyl-[acp] <-> an (R)-3-hydroxyhexanoyl-[acp] + NADP(+)  (intracellular)
   Genes: MetaCyc_GC9J_1413_MONOMER

233. MNXR23865_i, EC 4.2.1.59
   H2O + a trans hex-2-enoyl-[acp] <-> an (R)-3-hydroxyhexanoyl-[acp]  (intracellular)

234. MNXR64060_i, EC 2.3.1.179
   a cis,cis-delta13,25-C44:2-[acp] + a malonyl-[acp] <-> a cis,cis-delta15,27-3-oxo-C46:2-[acp] + CO(2) + holo-[acyl-carrier protein]  (intracellular)
   Genes: MetaCyc_GC9J_1757_MONOMER

235. MNXR64046_i, EC 2.3.1.179
   a cis,cis-delta11,23-C42:2-[acp] + a malonyl-[acp] <-> a cis,cis-delta13,25-3-oxo-C44:2-[acp] + CO(2) + holo-[acyl-carrier protein]  (intracellular)
   Genes: MetaCyc_GC9J_1757_MONOMER

236. MNXR64030_i, EC 2.3.1.179
   a cis,cis-delta3,15-C34:2-[acp] + a malonyl-[acp] <-> a cis,cis-delta5,17-3-oxo-C36:2-[acp] + CO(2) + holo-[acyl-carrier protein]  (intracellular)
   Genes: MetaCyc_GC9J_1757_MONOMER

237. MNXR64090_i, EC 2.3.1.179
   a cis,cis-delta15,33-C52:2-[acp] + a malonyl-[acp] <-> a cis,cis-delta17,35-3-oxo-C54:2-[acp] + CO(2) + holo-[acyl-carrier protein]  (intracellular)
   Genes: MetaCyc_GC9J_1757_MONOMER

238. MNXR64081_i, EC 2.3.1.179
   a cis,cis-delta3,21-C40:2-[acp] + a malonyl-[acp] <-> a cis,cis-delta5,23-3-oxo-C42:2-[acp] + CO(2) + holo-[acyl-carrier protein]  (intracellular)
   Genes: MetaCyc_GC9J_1757_MONOMER

239. MNXR64070_i, EC 2.3.1.179
   a cis,cis-delta11,23-3-oxo-C42:2-[acp] + CO(2) + holo-[acyl-carrier protein] <-> a cis,cis-delta9,21-C40:2-[acp] + a malonyl-[acp]  (intracellular)
   Genes: MetaCyc_GC9J_1757_MONOMER

240. MNXR64016_i, EC 2.3.1.179
   a cis,cis-delta13,31-C50:2-[acp] + a malonyl-[acp] <-> a cis,cis-delta15,33-3-oxo-C52:2-[acp] + CO(2) + holo-[acyl-carrier protein]  (intracellular)
   Genes: MetaCyc_GC9J_1757_MONOMER

241. MNXR37887_i, EC 3.1.2.14
   H2O + a palmitoyl-[acp] <-> H(+) + palmitate + holo-[acyl-carrier protein]  (intracellular)

242. MNXR37885_i, EC 2.3.1.41
   CO(2) + a 3-oxo-palmitoyl-[acp] + holo-[acyl-carrier protein] <-> a myristoyl-[acp] + a malonyl-[acp]  (intracellular)

243. MNXR23953_i, EC 1.3.1.9
   H(+) + NADH(2-) + a trans tetradec-2-enoyl-[acp] <-> a myristoyl-[acp] + NAD(+)  (intracellular)

244. MNXR62107_i, EC 1.8.1.-
   H2O + NAD(+) + a primary alcohol <-> H(+) + NADH(2-) + alkyl hydroperoxide  (intracellular)
   Genes: MetaCyc_GC9J_683_MONOMER or MetaCyc_GC9J_684_MONOMER

245. MNXR63926_i, EC 1.11.1.15
   thioredoxin + alkyl hydroperoxide <-> thioredoxin disulfide + H2O + a primary alcohol  (intracellular)
   Genes: MetaCyc_GC9J_401_MONOMER

246. phosphate-monoester phosphohydrolase (MNXR56440_i), EC 3.1.3.1, 3.1.3.2
   a primary alcohol + phosphate <-> phosphate monoester (0) + H2O  (intracellular)
   Genes: MetaCyc_GC9J_1054_MONOMER or MetaCyc_GC9J_1082_MONOMER or MetaCyc_GC9J_1507_MONOMER or MetaCyc_GC9J_1938_MONOMER

247. alpha-L-fucoside fucohydrolase (MNXR56524_i), EC 3.2.1.51
   H2O + alpha-L-fucoside <-> L-fucose + a primary alcohol  (intracellular)
   Genes: MetaCyc_GC9J_1865_MONOMER

248. Glycerophosphodiester glycerophosphohydrolase (MNXR59196_i), EC 3.1.4.46
   H2O + glycerol 1-phosphodiester <-> H(+) + sn-glycerol 3-phosphate(2-) + a primary alcohol  (intracellular)

249. MNXR63900_i, EC 1.1.5.3
   L-glutamine residue + sn-glycerol 3-phosphate(2-) <-> an ubiquinol + glycerone phosphate  (intracellular)
   Genes: MetaCyc_GC9J_1190_MONOMER

250. MNXR64189_i, EC 1.3.5.1
   succinate(2-) + L-glutamine residue <-> an ubiquinol + fumarate(2-)  (intracellular)
   Genes: MetaCyc_GC9J_517_MONOMER or MetaCyc_GC9J_518_MONOMER

251. MNXR63948_i, EC 1.3.5.2, 1.3.99.11
   (S)-dihydroorotate + L-glutamine residue <-> an ubiquinol + orotate  (intracellular)
   Genes: MetaCyc_GC9J_934_MONOMER or MetaCyc_GC9J_2053_MONOMER

252. MNXR63906_i, EC 1.10.3.-
   4 H(+) + 2 H2O + 2 L-glutamine residue <-> 4 H(+) + 2 an ubiquinol + dioxygen  (intracellular)
   Genes: MetaCyc_GC9J_1073_MONOMER or MetaCyc_GC9J_1074_MONOMER

253. MNXR62587_i, EC 1.10.3.10, 1.10.3.11
   5 H(+) + 2 H2O + 2 L-glutamine residue <-> 5 H(+) + 2 an ubiquinol + dioxygen  (intracellular)
   Genes: MetaCyc_GC9J_1073_MONOMER or MetaCyc_GC9J_1074_MONOMER

254. MNXR22215_i
   2 Fe(2+) + 2 dioxygen <-> 2 Fe(3+) + 2 superoxide  (intracellular)

255. MNXR62621_i
   H(+) + Fe(2+) + hydrogen peroxide <-> Fe(3+) + H2O + hydroxyl  (intracellular)

256. MNXR62372_i
   H(+) + 8-oxo-dGTP <-> dGTP(3-) + hydroxyl  (intracellular)

257. MNXR62371_i
   H(+) + 8-oxo-GTP <-> GTP + hydroxyl  (intracellular)

258. MNXR37809_i, EC 1.13.11.11, 1.13.11.52
   2 H(+) + dioxygen + L-tryptophan zwitterion <-> N-formylkynurenine  (intracellular)
   Genes: MetaCyc_GC9J_909_MONOMER

259. MNXR22261_i, EC 1.4.3.19
   H(+) + 2-iminoacetate + hydrogen peroxide <-> glycine + dioxygen  (intracellular)

260. MNXR63891_i, EC 4.1.2.5
   2-amino-3-hydroxybutanoic acid <-> glycine + acetaldehyde  (intracellular)
   Genes: MetaCyc_GC9J_41_MONOMER

261. fluoroacetaldehyde:L-threonine aldehydetransferase (MNXR8202_i), EC 2.2.1.8
   4-fluoro-L-threonine zwitterion + acetaldehyde <-> L-threonine zwitterion + fluoroacetaldehyde  (intracellular)

262. MNXR21689_i
   fluoroacetaldehyde + glycerone phosphate <-> 5-fluoro-5-deoxy-d-ribulose-1-phosphate  (intracellular)

263. MNXR21688_i, EC 5.3.1.-
   5-fluoro-5-deoxy-D-ribose-1-phosphate <-> 5-fluoro-5-deoxy-d-ribulose-1-phosphate  (intracellular)

264. MNXR9226_i, EC 3.7.1.12
   H2O + cobalt-precorrin-5A <-> H(+) + cobalt-precorrin-5B + acetaldehyde  (intracellular)
   Genes: MetaCyc_GC9J_329_MONOMER

265. MNXR9218_i, EC 2.1.1.195
   2 H(+) + S-adenosyl-L-homocysteine + cobalt-precorrin-6A <-> S-adenosyl-L-methionine + cobalt-precorrin-5B  (intracellular)
   Genes: MetaCyc_GC9J_328_MONOMER

266. MNXR57541_i, EC 2.1.1.221
   H(+) + S-adenosyl-L-homocysteine + N1-methylguanine9 in tRNA <-> guanine9 in tRNA + S-adenosyl-L-methionine  (intracellular)
   Genes: MetaCyc_GC9J_2036_MONOMER

267. MNXR57540_i, EC 2.1.1.228
   H(+) + S-adenosyl-L-homocysteine + N1-methylguanine37 in tRNA <-> guanine37 in tRNA + S-adenosyl-L-methionine  (intracellular)
   Genes: MetaCyc_GC9J_2036_MONOMER

268. MNXR24845_i, EC 2.1.1.33
   S-adenosyl-L-homocysteine + N7-methylguanine46 in tRNA <-> guanine46 in tRNA + S-adenosyl-L-methionine  (intracellular)
   Genes: MetaCyc_GC9J_1020_MONOMER

269. MNXR24120_i, EC 2.4.99.17
   2 H(+) + an epoxyqueuosine34 in tRNA + adenine + L-methionine zwitterion <-> a 7-aminomethyl-7-deazaguanosine34 in tRNA + S-adenosyl-L-methionine  (intracellular)
   Genes: MetaCyc_GC9J_591_MONOMER or MetaCyc_GC9J_1011_MONOMER

270. MNXR63854_i, EC 2.4.2.29
   7-ammoniomethyl-7-deazaguanine + a guanine34 in tRNA <-> a 7-aminomethyl-7-deazaguanosine34 in tRNA + guanine  (intracellular)
   Genes: MetaCyc_GC9J_1522_MONOMER

271. MNXR24172_i, EC 3.2.2.1
   H2O + guanosine <-> aldehydo-D-ribose + guanine  (intracellular)

272. MNXR24255_i
   beta-D-ribose <-> aldehydo-D-ribose  (intracellular)

273. MNXR5507_i, EC 3.2.2.-
   H2O + cytidine <-> aldehydo-D-ribose + cytosine  (intracellular)

274. MNXR6175_i, EC 3.2.2.3
   H2O + uridine <-> uracil + aldehydo-D-ribose  (intracellular)

275. MNXR24137_i, EC 3.2.2.27
   uracil + an AP(apurinic or apyrimidinic) site created by glycosylic bond cleavage <-> a DNA with uracil  (intracellular)
   Genes: MetaCyc_GC9J_355_MONOMER

276. S-adenosyl-L-methionine:fluoride adenosyltransferase (MNXR8095_i), EC 2.5.1.63
   5'-deoxy-5'-fluoroadenosine + L-methionine zwitterion <-> S-adenosyl-L-methionine + fluoride  (intracellular)

277. MNXR49698_i, EC 2.1.1.-
   S-adenosyl-L-homocysteine + a methylated methyl acceptor <-> S-adenosyl-L-methionine + a demethylated methyl acceptor  (intracellular)

278. MNXR4115_i, EC 2.1.1.130
   H(+) + precorrin-3A(7-) + S-adenosyl-L-homocysteine <-> S-adenosyl-L-methionine + precorrin-2(7-)  (intracellular)
   Genes: MetaCyc_GC9J_1540_MONOMER

279. MNXR6043_i, EC 2.1.1.107
   S-adenosyl-L-homocysteine + precorrin-2(7-) <-> S-adenosyl-L-methionine + precorrin-1(8-)  (intracellular)
   Genes: MetaCyc_GC9J_329_MONOMER

280. S-adenosyl-L-methionine:uroporphyrinogen-III C-methyltransferase (MNXR5475_i), EC 2.1.1.107
   H(+) + S-adenosyl-L-homocysteine + precorrin-1(8-) <-> S-adenosyl-L-methionine + uroporphyrinogen III(8-)  (intracellular)
   Genes: MetaCyc_GC9J_329_MONOMER

281. MNXR24277_i
   S-adenosyl-L-homocysteine + a methylated ribosomal protein L11 <-> S-adenosyl-L-methionine + a non-methylated ribosomal protein L11  (intracellular)
   Genes: MetaCyc_GC9J_699_MONOMER

282. RXN-13826
   precorrin-7: C44H52N4O14 + S-adenosyl-L-methionine <-> precorrin-8X(7-) + S-adenosyl-L-homocysteine + 2 H(+)  (intracellular)
   Genes: MetaCyc_GC9J_330_MONOMER

283. RXN-13824
   precorrin-6B + S-adenosyl-L-methionine <-> precorrin-7: C44H52N4O14 + S-adenosyl-L-homocysteine + CO(2) + 3 H(+)  (intracellular)
   Genes: MetaCyc_GC9J_330_MONOMER

284. MNXR32316_i, EC 2.1.1.152
   H(+) + S-adenosyl-L-homocysteine + acetate + precorrin-6A <-> precorrin-5(8-) + S-adenosyl-L-methionine + H2O  (intracellular)
   Genes: MetaCyc_GC9J_1540_MONOMER

285. MNXR62389_i, EC 2.1.1.197
   S-adenosyl-L-homocysteine + malonyl-CoA methyl ester <-> S-adenosyl-L-methionine + malonyl-CoA  (intracellular)

286. MNXR9219_i, EC 2.1.1.196
   2 H(+) + S-adenosyl-L-methionine + cobalt-precorrin-7 <-> CO(2) + S-adenosyl-L-homocysteine + cobalt-precorrin-8x  (intracellular)
   Genes: MetaCyc_GC9J_330_MONOMER

287. MNXR37818_i
   cobalt-precorrin-8x <-> cobyrinate  (intracellular)
   Genes: MetaCyc_GC9J_331_MONOMER

288. MNXR63614_i, EC 6.3.5.11
   2 H2O + 2 ATP + 2 L-glutamine zwitterion + cobyrinate <-> 3 H(+) + 2 ADP + 2 L-glutamate + 2 phosphate + cob(II)yrinic acid a,c diamide(4-)  (intracellular)
   Genes: MetaCyc_GC9J_1299_MONOMER

289. MNXR62101_i, EC 1.16.8.1
   3 H(+) + flavin mononucleotide + 2 cob(I)yrinate a,c-diamide <-> FMNH2 + 2 cob(II)yrinic acid a,c diamide(4-)  (intracellular)
   Genes: MetaCyc_GC9J_1845_MONOMER

290. MNXR23444_i, EC 1.14.99.40
   H(+) + NADH(2-) + FMNH2 + dioxygen <-> 5,6-dimethylbenzimidazole + D-erythrose 4-phosphate(2-) + unknown + NAD(+)  (intracellular)
   Genes: MetaCyc_GC9J_789_MONOMER

291. MNXR24134_i
   selenophosphate + tRNA containing 5-methylaminomethyl-2-thiouridylate <-> tRNA containing 5-methylaminomethyl-2-selenouridine + unknown  (intracellular)
   Genes: MetaCyc_GC9J_1868_MONOMER

292. MNXR61625_i
   CoA + 2-oxoglutarate + NAD(+) <-> NADH(2-) + CO(2) + succinyl-CoA  (intracellular)
   Genes: MetaCyc_GC9J_854_MONOMER

293. MNXR62033_i, EC 5.4.99.2
   (R)-methylmalonyl-CoA <-> succinyl-CoA  (intracellular)
   Genes: MetaCyc_GC9J_476_MONOMER or MetaCyc_GC9J_477_MONOMER

294. MNXR64187_i, EC 6.2.1.5
   ADP + phosphate + succinyl-CoA <-> CoA + succinate(2-) + ATP  (intracellular)

295. MNXR52112_i, EC 1.3.5.4
   succinate(2-) + a menaquinone <-> a menaquinol + fumarate(2-)  (intracellular)
   Genes: MetaCyc_GC9J_518_MONOMER

296. MNXR63934_i, EC 1.3.5.3
   protoporphyrinogen(2-) + 3 a menaquinone <-> 3 a menaquinol + Protoporphyrin  (intracellular)

297. MNXR52452_i, EC 1.1.5.4
   a menaquinol + oxaloacetate <-> a menaquinone + (S)-malate  (intracellular)

298. MNXR55084_i, EC 1.4.3.-, 1.4.3.16
   H(+) + succinate(2-) + Iminoaspartate <-> L-aspartate(1-) + fumarate(2-)  (intracellular)
   Genes: MetaCyc_GC9J_556_MONOMER

299. MNXR36924_i, EC 3.4.13.21
   an L-amino acid + L-aspartate(1-) <-> a dipetide with aspartate at N-terminal + H2O  (intracellular)
   Genes: MetaCyc_GC9J_1136_MONOMER